Lysine metabolism in Homo sapiens
Subsystem of HL_60_TB_Zielinski_2017_core (PhysiCelldFBA/dfba_sbml_models), a genome-scale metabolic model of Homo sapiens. It holds 6 reactions and 7 genes.
The model file names no subsystems; reactions are grouped by the subsystem or pathway that their identifiers have in BiGG, VMH, KEGG or MetaCyc, so a group may be only a fragment of its pathway.

1. L-2-aminoadipate shuttle (cytosol/mitochondria) (2AMADPTm)
   L-2-Aminoadipate [cytosol] + 2-Oxoglutarate [mitochondrion] <=> 2-Oxoglutarate [cytosol] + L-2-Aminoadipate [mitochondrion]
   Genes: SLC25A21

2. 2-aminoadipate transaminase, irreversible (AATAi)
   L-2-Aminoadipate + 2-Oxoglutarate => 2-Oxoadipate + L-Glutamate  (cytosol)
   Genes: AADAT or AADAT

3. 2-Oxoadipate:lipoamde 2-oxidoreductase(decarboxylating and acceptor-succinylating) (mitochondria) (2OXOADOXm), EC 1.2.1.52, 1.2.4.2, 1.8.1.4
   2-Oxoadipate + Coenzyme A + Nicotinamide adenine dinucleotide => CO2 + Glutaryl-CoA + Nicotinamide adenine dinucleotide - reduced  (mitochondrion)
   Genes: (DLD and PDHX and DLST and OGDH) or (DLD and PDHX and DLST and OGDH)

4. saccharopine dehydrogenase (NADP, L-lysine forming), mitochondrial (SACCD3m), EC 1.5.1.8
   2-Oxoglutarate + H+ + L-Lysine + Nicotinamide adenine dinucleotide - reduced => H2O + Nicotinamide adenine dinucleotide + L-Saccharopine  (mitochondrion)
   Genes: AASS

5. saccharopine dehydrogenase (NAD, L-glutamate forming), mitochondrial (SACCD4m), EC 1.5.1.10, 1.5.1.9
   H2O + Nicotinamide adenine dinucleotide + L-Saccharopine => L-2-Aminoadipate 6-semialdehyde + L-Glutamate + H+ + Nicotinamide adenine dinucleotide - reduced  (mitochondrion)
   Genes: AASS

6. L-aminoadipate-semialdehyde dehydrogenase (NADH), mitochondrial (AASAD3m), EC 1.2.1.31
   L-2-Aminoadipate 6-semialdehyde + H2O + Nicotinamide adenine dinucleotide => L-2-Aminoadipate + 2 H+ + Nicotinamide adenine dinucleotide - reduced  (mitochondrion)